One subsystem of AGORA2 Salmonella enterica subsp enterica serovar Agona str 03 O 05, a genome-scale metabolic model of Salmonella enterica subsp enterica serovar Agona str 03 O 05, version 2.01: 29 reactions and 59 genes.

reaction | equation | compartment | EC | gene rule | PMID
alpha-D-mannosyl-3-phosphoglycerate phosphohydrolase | 2-(alpha-D-Mannosyl)-3-phosphoglycerate + H2O <-> H+ + 2(alpha-D-Mannosyl)-D-glycerate + phosphate | cytosol | - | WP_000127031.1 | -
D-Fructose 2-phosphate phosphatase | beta-D-Fructose 2-phosphate + H2O <-> D-Fructose + H+ + phosphate | cytosol | - | WP_000830109.1 | -
Hexokinase (D-Fructose:ATP) | ATP + D-Fructose -> ADP + D-Fructose 6-phosphate + H+ | cytosol | 2.7.1.1, 2.7.1.4 | WP_001219283.1 or SA03_RS22260 | -
ADP:D-fructose-6-phosphate 1-phosphotransferase | ADP + D-Fructose 6-phosphate <-> AMP + D-Fructose 1,6-bisphosphate + H+ | cytosol | - | WP_001520529.1 or WP_000844730.1 or WP_000350272.1 or SA03_RS25125 or SA03_RS14890 | -
mannitol-1-phosphate 5-dehydrogenase | D-Mannitol 1-phosphate + NAD+ <-> D-Fructose 6-phosphate + H+ + NADH | cytosol | 1.1.1.17 | (WP_031602417.1 or SA03_RS21855) or (SA03_RS21855 or WP_031602417.1) | -
Mannose-6-Phosphate Isomerase | D-Mannose 6-phosphate <-> D-Fructose 6-phosphate | cytosol | 5.3.1.8 | SA03_RS22280 or SA03_RS20685 or SA03_RS20580 or SA03_RS22705 or WP_001170625.1 | -
sorbitol-6-phosphate dehydrogenase | NAD+ + D-Sorbitol 6-phosphate <-> D-Fructose 6-phosphate + H+ + NADH | cytosol | 1.1.1.140 | SA03_RS07260 or SA03_RS07260 | -
Ketohexokinase | ATP + D-Fructose -> ADP + D-Fructose 1-phosphate + H+ | cytosol | 2.7.1.3 | SA03_RS22790 | -
D-Fructose 1-Phosphate D-Glyceraldehyde-3-Phosphate-Lyase | D-Fructose 1-phosphate <-> Dihydroxyacetone phosphate + D-Glyceraldehyde | cytosol | 4.1.2.13 | SA03_RS08415 | -
L-fuculose 1-phosphate aldolase | L-Fuculose 1-phosphate <-> Dihydroxyacetone phosphate + (S)-lactaldehyde | cytosol | 4.1.2.17 | SA03_RS07965 or SA03_RS11445 | -
Rhamnulose-1-phosphate aldolase | L-Rhamnulose 1-phosphate <-> Dihydroxyacetone phosphate + (S)-lactaldehyde | cytosol | 4.1.2.19 | SA03_RS22150 or WP_001179685.1 | -
Triokinase | ATP + D-Glyceraldehyde -> ADP + Glyceraldehyde 3-phosphate + H+ | cytosol | 2.7.1.28 | WP_000706487.1 or SA03_RS18735 or WP_000706369.1 or WP_000706331.1 or SA03_RS07895 or SA03_RS15925 | -
xylose isomerase | D-glucose <-> D-Fructose | cytosol | 5.3.1.5 | (WP_001149561.1 or SA03_RS21720) or (SA03_RS13790 or WP_000790027.1) | -
ATP:erythritol 4-phosphotransferase | ATP + Erythritol <-> ADP + D-Erythritol 4-phosphate | cytosol | - | WP_000136808.1 or SA03_RS22355 | -
Fructose-2, 6-Bisphosphate 2-Phosphatase | beta-D-fructofuranose 2,6-bisphosphate(4-) + H2O -> D-Fructose 6-phosphate + phosphate | cytosol | 3.1.3.46 | SA03_RS22450 or SA03_RS23875 or SA03_RS16075 | -
L-fucose isomerase | L-fucose <-> L-fuculose | cytosol | 5.3.1.25 | SA03_RS07975 or WP_000724126.1 | -
L-fuculokinase | ATP + L-fuculose -> ADP + L-Fuculose 1-phosphate + H+ | cytosol | 2.7.1.51 | WP_000806795.1 or SA03_RS07980 | -
Fucokinase | ATP + L-fucose -> ADP + L-Fucose 1-phosphate + H+ | cytosol | 2.7.1.52 | WP_000091249.1 or SA03_RS28275 | -
Mannose-1-Phosphate Guanylyltransferase (GDP) | GDP + H+ + D-Mannose 1-phosphate -> GDP-alpha-D-mannose(2-) + phosphate | cytosol | 2.7.7.22 | (SA03_RS20685 or SA03_RS20580) or (SA03_RS20580 or SA03_RS20685) | -
GDP-D-Mannose Dehydratase | GDP-alpha-D-mannose(2-) -> GDP-4-dehydro-6-deoxy-alpha-D-mannose(2-) + H2O | cytosol | 4.2.1.47 | SA03_RS20560 or WP_000048160.1 | -
GDP-L-Fucose Synthase | GDP-4-dehydro-6-deoxy-alpha-D-mannose(2-) + H+ + NADPH -> GDP-L-fucose(2-) + NADP+ | cytosol | 1.1.1.271 | SA03_RS20565 | -
Alpha-galactosidase (EC 3.2.1.22) | H2O + mannotriose (beta-1,4) <-> D-Galactose + Melibiose | cytosol | 3.2.1.22 | SA03_RS12015 | -
mannitol:NAD+ 1-oxidoreductase | D-Mannitol + NAD+ <-> H+ + D-Mannose + NADH | cytosol | - | WP_000965537.1 | -
Hexokinase (D-Mannose:ATP) | ATP + D-Mannose -> ADP + H+ + D-Mannose 6-phosphate | cytosol | 2.7.1.1, 2.7.1.7 | - | -
Phosphomannomutase | D-Mannose 1-phosphate <-> D-Mannose 6-phosphate | cytosol | 5.4.2.8 | WP_001103634.1 or SA03_RS20585 or SA03_RS20690 | -
L-rhamnose isomerase | L-Rhamnose <-> L-Rhamnulose | cytosol | 5.3.1.14 | (SA03_RS22155 or WP_000211462.1) or (SA03_RS22155 or WP_000211462.1) | -
rhamnulokinase | ATP + L-Rhamnulose -> ADP + H+ + L-Rhamnulose 1-phosphate | cytosol | 2.7.1.5 | SA03_RS22160 or WP_000143953.1 | -
D-Sorbitol Dehydrogenase (D-Fructose Producing) | NAD+ + D-glucitol -> D-Fructose + H+ + NADH | cytosol | 1.1.1.14, 1.1.1.15 | - | -
salicylaldehyde:NAD+ oxidoreductase | H2O + NAD+ + Salicylaldehyde <-> 2 H+ + NADH + Salicylic acid, o-Hydroxybenzoic acid | cytosol | - | SA03_RS10970 or WP_000799940.1 or WP_001289141.1 | -

Subsystem: Fructose and mannose metabolism